Cardiolipin Biosynthesis CL(i-14:0/15:0/16:0/i-18:0) (SMP0680812)

Organism: Rattus norvegicus
Category: Metabolite Pathway / Metabolic
Propagated by homology from SMP0232986

Description:
Cardiolipin (CL) is an important component of the inner mitochondrial membrane where it constitutes about 20% of the total lipid composition. It is essential for the optimal function of numerous enzymes that are involved in mitochondrial energy metabolism (Wikipedia). Cardiolipin biosynthesis occurs mainly in the mitochondria, but there also exists an alternative synthesis route for CDP-diacylglycerol that takes place in the endoplasmic reticulum. This second route may supplement this pathway. All membrane-localized enzymes are coloured dark green in the image. First, dihydroxyacetone phosphate (or glycerone phosphate) from glycolysis is used by the cytosolic enzyme glycerol-3-phosphate dehydrogenase [NAD(+)] to synthesize sn-glycerol 3-phosphate. Second, the mitochondrial outer membrane enzyme glycerol-3-phosphate acyltransferase esterifies an acyl-group to the sn-1 position of sn-glycerol 3-phosphate to form 1-acyl-sn-glycerol 3-phosphate (lysophosphatidic acid or LPA). Third, the enzyme 1-acyl-sn-glycerol-3-phosphate acyltransferase converts LPA into phosphatidic acid (PA or 1,2-diacyl-sn-glycerol 3-phosphate) by esterifying an acyl-group to the sn-2 position of the glycerol backbone. PA is then transferred to the inner mitochondrial membrane to continue cardiolipin synthesis. Fourth, magnesium-dependent phosphatidate cytidylyltransferase catalyzes the conversion of PA into CDP-diacylglycerol. Fifth, CDP-diacylglycerol--glycerol-3-phosphate 3-phosphatidyltransferase synthesizes phosphatidylglycerophosphate (PGP). Sixth, phosphatidylglycerophosphatase and protein-tyrosine phosphatase dephosphorylates PGP to form phosphatidylglycerol (PG). Last, cardiolipin synthase catalyzes the synthesis of cardiolipin by transferring a phosphatidyl group from a second CDP-diacylglycerol to PG. It requires a divalent metal cation cofactor.

References:
PMID 15057822, PMID 22673903, PMID 15489334, PMID 15632090